Lysine biosynthesis in an organism or community that the file does not name
Subsystem of S37_minglc_871_04-11-2021 (andreas-wagner-uzh/community-assembly-2022), a genome-scale metabolic model of an organism or community that the file does not name. It holds 7 reactions.
The model file names no subsystems; reactions are grouped by the subsystem or pathway that their identifiers have in BiGG, VMH, KEGG or MetaCyc, so a group may be only a fragment of its pathway.

reaction | equation | compartment | EC | gene rule | PMID
R04364: Acetyl-CoA:L-2,3,4,5-tetrahydrodipicolinate N2-acetyltransferase | H2O + Acetyl-CoA + thdp -> CoA + L-2-Acetamido-6-oxopimelate | cytosol | - | - | -
R04467: Acetyl-L,L-diaminopimelate aminotransferase | L-Glutamate + L-2-Acetamido-6-oxopimelate -> 2-Oxoglutarate + N-acetyl-LL-2,6-diaminopimelate | cytosol | - | - | -
R00271: 2-Hydroxybutane-1,2,4-tricarboxylate 2-oxoglutarate-lyase | H2O + Acetyl-CoA + 2-Oxoglutarate -> CoA + Homocitrate | cytosol | - | - | -
R01939: L-2-Aminoadipate:2-oxoglutarate aminotransferase | 2-Oxoglutarate + L-2-Aminoadipate <-> L-Glutamate + 2-Oxoadipate | cytosol | - | - | -
R01934: (1R,2S)-1-hydroxybutane-1,2,4-tricarboxylate:NAD+ oxidoreductase | NAD + Homoisocitrate <-> NADH + CO2 + H+ + 2-Oxoadipate | cytosol | - | - | -
R02733: N6-Acetyl-LL-2,6-diaminoheptanedioate amidohydrolase | H2O + N-acetyl-LL-2,6-diaminopimelate <-> Acetate + 26dap-LL | cytosol | - | - | -
R04198: 2,3,4,5-Tetrahydrodipicolinate:NAD+ oxidoreductase | NAD + thdp <-> NADH + H+ + 23dhdp | cytosol | - | - | -